KB1 (AGStecher/OMM12-Resource): sporopollenin precursors biosynthesis
Organism: Enterococcus faecalis
47 reactions and 1 gene.

reaction | equation | compartment | EC | gene rule | PMID
rxn00873_c0: Butanoate:CoA ligase (AMP-forming) | ATP + CoA + Butyrate => PPi + H+ + AMP + Butyryl-CoA | cytosol | 6.2.1.2, 6.2.1.3 | QQR13478_1 | -
rxn05247_c0: FACOAL140(ISO) | ATP + CoA + fa1 => PPi + AMP + fa1coa | cytosol | 6.2.1.2, 6.2.1.3 | QQR13478_1 | -
rxn05248_c0: FACOAL150(anteiso) | ATP + CoA + fa4 => PPi + AMP + fa4coa | cytosol | 6.2.1.2, 6.2.1.3 | QQR13478_1 | -
rxn05249_c0: FACOAL150(ISO) | ATP + CoA + fa3 => PPi + AMP + fa3coa | cytosol | 6.2.1.2, 6.2.1.3 | QQR13478_1 | -
rxn05250_c0: FACOAL160(ISO) | ATP + CoA + fa6 => PPi + AMP + fa6coa | cytosol | 6.2.1.2, 6.2.1.3 | QQR13478_1 | -
rxn05251_c0: FACOAL170(anteiso) | ATP + CoA + fa12 => PPi + AMP + fa12coa | cytosol | 6.2.1.2, 6.2.1.3 | QQR13478_1 | -
rxn05252_c0: FACOAL170(ISO) | ATP + CoA + fa11 => PPi + AMP + fa11coa | cytosol | 6.2.1.2, 6.2.1.3 | QQR13478_1 | -
rxn08448_c0: fatty-acid-CoA ligase (decanoate transport via vectoral Co-A coupling) | ATP [cytosol] + CoA [cytosol] + H+ [extracellular space] + Decanoate [extracellular space] => PPi [cytosol] + 2 H+ [cytosol] + AMP [cytosol] + Decanoyl-CoA [cytosol] | several | 6.2.1.2, 6.2.1.3 | QQR13478_1 | -
rxn08439_c0: decanoyl-CoA hydrolase | H2O + Decanoyl-CoA => H+ + CoA + Decanoate | cytosol | 3.1.2.2 | - | -
rxn09453_c0: fatty-acid--CoA ligase (decanoate), peroxisomal | ATP + CoA + Decanoate => PPi + H+ + AMP + Decanoyl-CoA | cytosol | 6.2.1.2, 6.2.1.3 | QQR13478_1 | -
rxn08449_c0: fatty-acid-CoA ligase (dodecanoate transport via vectoral Co-A coupling) | ATP [cytosol] + CoA [cytosol] + H+ [extracellular space] + ddca [extracellular space] => PPi [cytosol] + 2 H+ [cytosol] + AMP [cytosol] + Lauroyl-CoA [cytosol] | several | 6.2.1.2, 6.2.1.3 | QQR13478_1 | -
rxn08440_c0: lauroyl-CoA hydrolase | H2O + Lauroyl-CoA => H+ + CoA + ddca | cytosol | 3.1.2.2 | - | -
rxn09452_c0: acyl-coenzyme A ligase | ATP + CoA + ddca => PPi + H+ + AMP + Lauroyl-CoA | cytosol | 6.2.1.2, 6.2.1.3 | QQR13478_1 | -
rxn08450_c0: fatty-acid-CoA ligase (tetradecanoate transport via vectoral Co-A coupling) | ATP [cytosol] + CoA [cytosol] + H+ [extracellular space] + Myristic acid [extracellular space] => PPi [cytosol] + 2 H+ [cytosol] + AMP [cytosol] + Myristoyl-CoA [cytosol] | several | 6.2.1.2, 6.2.1.3 | QQR13478_1 | -
rxn08441_c0: myristoyl-CoA hydrolase | H2O + Myristoyl-CoA => H+ + CoA + Myristic acid | cytosol | 3.1.2.2 | - | -
rxn05736_c0: acyl-coenzyme A ligase | ATP + CoA + Myristic acid => PPi + H+ + AMP + Myristoyl-CoA | cytosol | 6.2.1.2, 6.2.1.3 | QQR13478_1 | -
rxn08451_c0: fatty-acid-CoA ligase (tetradecenoate transport via vectoral Co-A coupling) | ATP [cytosol] + CoA [cytosol] + H+ [extracellular space] + tetradecenoate [extracellular space] => PPi [cytosol] + H+ [cytosol] + AMP [cytosol] + Tetradecenoyl-CoA [cytosol] | several | 6.2.1.2, 6.2.1.3 | QQR13478_1 | -
rxn08452_c0: fatty-acid-CoA ligase (hexadecanoate transport via vectoral Co-A coupling) | ATP [cytosol] + CoA [cytosol] + H+ [extracellular space] + Palmitate [extracellular space] => PPi [cytosol] + 2 H+ [cytosol] + AMP [cytosol] + Palmitoyl-CoA [cytosol] | several | 6.2.1.2, 6.2.1.3 | QQR13478_1 | -
rxn00943_c0: Palmitoyl-CoA hydrolase | H2O + Palmitoyl-CoA => H+ + CoA + Palmitate | cytosol | 3.1.2.2 | - | -
rxn00947_c0: Palmitate:CoA ligase (AMP-forming) | ATP + CoA + Palmitate => PPi + H+ + AMP + Palmitoyl-CoA | cytosol | 6.2.1.2, 6.2.1.3 | QQR13478_1 | -
rxn08453_c0: fatty-acid-CoA ligase (hexadecenoate transport via vectoral Co-A coupling) | ATP [cytosol] + CoA [cytosol] + H+ [extracellular space] + hexadecenoate [extracellular space] => PPi [cytosol] + H+ [cytosol] + AMP [cytosol] + Hexadecenoyl-CoA [cytosol] | several | 6.2.1.2, 6.2.1.3 | QQR13478_1 | -
rxn08454_c0: fatty-acid-CoA ligase (octadecanoate transport via vectoral Co-A coupling) | ATP [cytosol] + CoA [cytosol] + H+ [extracellular space] + ocdca [extracellular space] => PPi [cytosol] + 2 H+ [cytosol] + AMP [cytosol] + strcoa [cytosol] | several | 6.2.1.2, 6.2.1.3 | QQR13478_1 | -
rxn08444_c0: Stearoyl-CoA hydrolase | H2O + strcoa => H+ + CoA + ocdca | cytosol | 3.1.2.2 | - | -
rxn09449_c0: acyl-coenzyme A ligase | ATP + CoA + ocdca => PPi + H+ + AMP + strcoa | cytosol | 6.2.1.2, 6.2.1.3 | QQR13478_1 | -
rxn08455_c0: fatty-acid-CoA ligase (octadecenoate transport via vectoral Co-A coupling) | ATP [cytosol] + CoA [cytosol] + H+ [extracellular space] + octadecenoate [extracellular space] => PPi [cytosol] + H+ [cytosol] + AMP [cytosol] + Octadecenoyl-CoA [cytosol] | several | 6.2.1.2, 6.2.1.3 | QQR13478_1 | -
rxn08456_c0: fatty-acid-CoA ligase (hexanoate transport via vectoral Co-A coupling) | ATP [cytosol] + CoA [cytosol] + H+ [extracellular space] + Hexanoate [extracellular space] => PPi [cytosol] + 2 H+ [cytosol] + AMP [cytosol] + Hexanoyl-CoA [cytosol] | several | 6.2.1.2, 6.2.1.3 | QQR13478_1 | -
rxn08457_c0: fatty-acid-CoA ligase (octanoate transport via vectoral Co-A coupling) | ATP [cytosol] + CoA [cytosol] + H+ [extracellular space] + octanoate [extracellular space] => PPi [cytosol] + 2 H+ [cytosol] + AMP [cytosol] + Octanoyl-CoA [cytosol] | several | 6.2.1.2, 6.2.1.3 | QQR13478_1 | -
rxn09444_c0: octanoyl-CoA ligase | ATP + CoA + octanoate => PPi + H+ + AMP + Octanoyl-CoA | cytosol | 6.2.1.2, 6.2.1.3 | QQR13478_1 | -
rxn09447_c0: fatty-acid--CoA ligase (octadecynoate) | ATP + CoA + octadecynoate => PPi + AMP + Octadecynoyl-CoA | cytosol | 6.2.1.2, 6.2.1.3 | QQR13478_1 | -
rxn10019_c0: fatty-acid--CoA ligase (Iso-C16:1) | ATP + CoA + Fatty acid (Iso-C16:1) <=> PPi + H+ + AMP + Iso-C16:1 CoA | cytosol | 6.2.1.2, 6.2.1.3 | QQR13478_1 | -
rxn10020_c0: fatty-acid--CoA ligase (anteiso-C17:1) | ATP + CoA + Fatty acid (Anteiso-C17:1) <=> PPi + H+ + AMP + Anteiso-C17:1 CoA | cytosol | 6.2.1.2, 6.2.1.3 | QQR13478_1 | -
rxn10021_c0: fatty-acid--CoA ligase (Iso-C17:1) | ATP + CoA + Fatty acid (Iso-C17:1) <=> PPi + H+ + AMP + Iso-C17:1 CoA | cytosol | 6.2.1.2, 6.2.1.3 | QQR13478_1 | -
rxn10404_c0: fatty-acid--CoA ligase (Iso-C14:0) | ATP + CoA + fa1 => PPi + AMP + Iso-C14:0 CoA | cytosol | 6.2.1.2, 6.2.1.3 | QQR13478_1 | -
rxn10405_c0: fatty-acid--CoA ligase (anteiso-C15:0) | ATP + CoA + fa4 => PPi + AMP + Anteiso-C15:0 CoA | cytosol | 6.2.1.2, 6.2.1.3 | QQR13478_1 | -
rxn10406_c0: fatty-acid--CoA ligase (Iso-C15:0) | ATP + CoA + fa3 => PPi + AMP + Iso-C15:0 CoA | cytosol | 6.2.1.2, 6.2.1.3 | QQR13478_1 | -
rxn10407_c0: fatty-acid--CoA ligase (Iso-C16:0) | ATP + CoA + fa6 => PPi + AMP + Iso-C16:0 CoA | cytosol | 6.2.1.2, 6.2.1.3 | QQR13478_1 | -
rxn10409_c0: fatty-acid--CoA ligase (Iso-C17:0) | ATP + CoA + fa11 => PPi + AMP + Iso-C17:0 CoA | cytosol | 6.2.1.2, 6.2.1.3 | QQR13478_1 | -
rxn11710_c0: Icosanoyl-CoA hydrolase | H2O + Icosanoyl-CoA => 2 H+ + CoA + Arachidic acid | cytosol | 3.1.2.2 | - | -
rxn11711_c0: Oleoyl-CoA hydrolase | H2O + Oleoyl-CoA => H+ + CoA + Oleate | cytosol | 3.1.2.2 | - | -
rxn12282_c0: acyl coa transferase (c18:1(c9)) | ATP + CoA + Oleate => PPi + H+ + AMP + cis-octadec-9-enoyl-coa | cytosol | 6.2.1.2, 6.2.1.3 | QQR13478_1 | -
rxn11712_c0: Linoleoyl-CoA hydrolase | H2O + Linoleoyl-CoA => 2 H+ + CoA + Linoleate | cytosol | 3.1.2.2 | - | -
rxn11713_c0: rxn11713 | H2O + alpha-Linolenoyl-CoA => 2 H+ + CoA + Linolenate | cytosol | 3.1.2.2 | - | -
rxn11714_c0: rxn11714 | H2O + (5Z,8Z,11Z,14Z,17Z)-Icosapentaenoyl-CoA => 2 H+ + CoA + Eicosapentaenoic acid | cytosol | 3.1.2.2 | - | -
rxn11715_c0: rxn11715 | H2O + (4Z,7Z,10Z,13Z,16Z,19Z)-Docosahexaenoyl-CoA => 2 H+ + CoA + Docosahexaenoic acid | cytosol | 3.1.2.2 | - | -
rxn11716_c0: rxn11716 | H2O + gamma-Linolenoyl-CoA => 2 H+ + CoA + Gamolenic acid | cytosol | 3.1.2.2 | - | -
rxn11717_c0: rxn11717 | H2O + 8,11,14-Icosatrienoyl-CoA => 2 H+ + CoA + 8,11,14-Icosatrienoate | cytosol | 3.1.2.2 | - | -
rxn11718_c0: rxn11718 | H2O + Arachidonyl-CoA => 2 H+ + CoA + Arachidonate | cytosol | 3.1.2.2 | - | -